One subsystem of VYCS01-draft (chinnyy/Gapseq_sponge_MAGs), a genome-scale metabolic model of an organism or community that the file does not name: 5 reactions and 1 gene.

1. fumarate reductase, EC 1.3.5.4
   Fumarate + Menaquinol 8 => Succinate + Menaquinone 8  (cytosol)
   Genes: contig_1_326213_324888

2. succinate dehydrogenase (menaquinol 7:0 proton), EC 1.3.5.4
   Fumarate [cytosol] + mql7 [extracellular space] <=> Succinate [cytosol] + Menaquinone 7 [extracellular space]
   Genes: contig_1_326213_324888

3. fumarate reductase, EC 1.3.5.4
   Fumarate + 2-Demethylmenaquinol 8 => Succinate + 2-Demethylmenaquinone 8  (cytosol)
   Genes: contig_1_326213_324888

4. fumarate reductase, EC 1.3.5.4
   Fumarate + Menaquinol6 => Succinate + Menaquinone6  (cytosol)
   Genes: contig_1_326213_324888

5. succinate dehydrogenase (methylmenaquinol 7: 0proton), EC 1.3.5.4
   Fumarate [cytosol] + methymenaquinol 7 [extracellular space] => Succinate [cytosol] + methylmenaquinone 7 [extracellular space]
   Genes: contig_1_326213_324888

Subsystem: NADH to fumarate electron transfer